ABA precursors in Arabidopsis thaliana
Subsystem of Model Exported from COBRA Toolbox (emilpaulitz/PCM), a genome-scale metabolic model of Arabidopsis thaliana. It holds 5 reactions and 7 genes.

reaction | equation | compartment | EC | gene rule | PMID
R06948: violaxanthin-neoxanthin isomerase (epoxide-opening) | Violaxanthin ⇌ neoxanthin | chloroplast | 5.3.99.9 | - | -
R06949: rxn04758 | neoxanthin ⇌ 9'-cis-Neoxanthin | chloroplast | 1.14.15.24 | lcl_NC_003075.7_prot_NP_001031715.1_4625 or lcl_NC_003075.7_prot_NP_001320065.1_4624 or lcl_NC_003075.7_prot_NP_194300.1_4623 or lcl_NC_003076.8_prot_NP_200070.1_8108 | -
R06952: 9'-cis-Neoxanthin:9-cis-epoxycarotenoid dioxygenase | O2, oxygen + 9'-cis-Neoxanthin ⇌ Xanthoxin + C25-Allenic-apo-aldehyde | chloroplast | 1.13.11.51 | NCED3 or NCED2 or lcl_NC_003074.8_prot_NP_188062.1_2666 | -
Tr_xanth: Xanthoxin transporter, precursor for ABA production | Xanthoxin [chloroplast] → Xanthoxin [cytosol] | several | - | - | -
Boundary reactions, chloroplast, leaves the system: C25-Allenic-apo-aldehyde.